A KEGG organism pathway
Organism: Sulfobacillus acidophilus DSM 10332 (Prokaryotes > Bacteria > Clostridia > Sulfobacillus)
The steps and any description are KEGG's general ones. This genome's genes are matched to them by orthology.

Reactions
- Ubiquinone + NADH + H+ => Ubiquinol + NAD+. Ubiquinone + NADH + H+ + 4 H+ <=> Ubiquinol + NAD+ + 4 H+ (R11945, EC 7.1.1.2). Catalysed by NADH-quinone oxidoreductase subunit C: Sulac_2610.

Other genes on the map
- Sulac_2612: NADH dehydrogenase subunit
- Sulac_2788: NADH dehydrogenase subunit
- Sulac_2611: NADH dehydrogenase subunit
- Sulac_2787: NADH dehydrogenase subunit

Name of this pathway: Oxidative phosphorylation - Sulfobacillus acidophilus DSM 10332
KEGG pathway sap00190
Class: Metabolism > Energy metabolism

Modules complete in this genome
- NADH:quinone oxidoreductase, prokaryotes (M00144)
- Cytochrome c oxidase, prokaryotes (M00155)
- Cytochrome aa3-600 menaquinol oxidase (M00416)
- F-type ATPase, prokaryotes and chloroplasts (M00157)
